One subsystem of Model Exported from COBRA Toolbox (emilpaulitz/PCM), a genome-scale metabolic model of an organism or community that the file does not name: 6 reactions and 17 genes.

1. Chorismate pyruvate-lyase (amino-accepting), EC 4.1.3.27
   Glutamine + Chorismate -> Pyruvate + Glutamate + H+, proton + Anthranilate  (chloroplast)
   Genes: (ATTanz_1_2G29160 and At1g24807 and At3g55870 and At5g57890) or (ATTanz_1_2G29160 and At1g24909 and At3g55870 and At5g57890) or (ATTanz_1_2G29160 and At1g25220 and At3g55870 and At5g57890) or (ATTanz_1_2G29160 and At1g24807 and At5g05730 and At5g57890) or (ATTanz_1_2G29160 and At1g24909 and At5g05730 and At5g57890) or (ATTanz_1_2G29160 and At1g25220 and At5g05730 and At5g57890)
   Rhea 21732, 21733; KEGG R00986; MetaNetX MNXR95843
   Note: GPR curated from Uniprot stating that this enzyme is aheterotetramer, and a phylogenetic tree from an MSA of allgenes from KEGG associated to this reaction to find out whichof the genes not manually curated in Uniprot is an isoform ofwhich manually curated subunit.

2. (1S,2R)-1-C-(indol-3-yl)glycerol 3-phosphate D-glyceraldehyde-3-phosphate-lyase, EC 4.2.1.20, 4.1.2.8
   Indoleglycerol phosphate <-> 2 H+, proton + Glyceraldehyde 3-phosphate + Indole  (chloroplast)
   Genes: (ATTanz_1_3G50300 and ATTanz_1_4G34190) or (ATTanz_1_3G50300 and ATTanz_1_4G34220) or (ATTanz_1_3G50300 and ATTanz_1_4G34280) or (ATTanz_1_3G50300 and ATTanz_1_4G34300) or (ATTanz_1_3G50300 and ATTanz_1_5G54510)
   Rhea 14081, 14082; KEGG R02340; MetaNetX MNXR151536

3. N-(5-Phospho-beta-D-ribosyl)anthranilate ketol-isomerase, EC 5.3.1.24
   3 H+, proton + N-(5-Phospho-D-ribosyl)anthranilate -> 1-(2-Carboxyphenylamino)-1-deoxy-D-ribulose 5-phosphate  (chloroplast)
   Genes: ATTanz_1_1G16600 or ATTanz_1_1G36090 or ATTanz_1_5G14340
   Rhea 21540, 21541; KEGG R03509; MetaNetX MNXR103156

4. 1-(2-Carboxyphenylamino)-1-deoxy-D-ribulose-5-phosphate carboxy-lyase(cyclizing), EC 4.1.1.48
   1-(2-Carboxyphenylamino)-1-deoxy-D-ribulose 5-phosphate -> H2O, water + CO2, carbon dioxide + Indoleglycerol phosphate  (chloroplast)
   Rhea 23476, 23477; KEGG R03508; MetaNetX MNXR145290

5. L-serine hydro-lyase (adding indole; L-tryptophan-forming), EC 4.2.1.20
   Serine + Indole -> H2O, water + L-Tryptophan  (chloroplast)
   Genes: (ATTanz_1_3G50300 and ATTanz_1_4G34190) or (ATTanz_1_3G50300 and ATTanz_1_4G34220) or (ATTanz_1_3G50300 and ATTanz_1_4G34280) or (ATTanz_1_3G50300 and ATTanz_1_4G34300) or (ATTanz_1_3G50300 and ATTanz_1_5G54510)
   Rhea 26434, 26435; KEGG R00674; MetaNetX MNXR146597

6. N-(5-Phospho-D-ribosyl)anthranilate:pyrophosphate phosphoribosyl-transferase, EC 2.4.2.18
   Diphosphate, Pyrophosphate + N-(5-Phospho-D-ribosyl)anthranilate <-> Anthranilate + 5-Phosphoribosyl 1-pyrophosphate  (chloroplast)
   Genes: ATTanz_1_5G25560
   Rhea 11768, 11769; KEGG R01073; MetaNetX MNXR190678

Genes: ATTanz_1_3G50300, ATTanz_1_4G34190, ATTanz_1_4G34220, ATTanz_1_4G34280, ATTanz_1_4G34300, ATTanz_1_5G54510, ATTanz_1_2G29160, At1g24807, At3g55870, At5g57890, At1g24909, At1g25220, At5g05730, ATTanz_1_5G25560, ATTanz_1_1G16600, ATTanz_1_1G36090, ATTanz_1_5G14340

Subsystem: MetaCyc:L-tryptophan biosynthesis